Quorum sensing - Rhodopseudomonas sp. P2A-2r
KEGG pathway rhor02024
Organism: Rhodopseudomonas sp. P2A-2r (Prokaryotes > Bacteria > Alphaproteobacteria > Rhodopseudomonas)
Genes are placed on KEGG's reference pathway by orthology. The organism may not use every step.
Only part of this genome's gene assignments is listed here.
Class: Cellular Processes > Cellular community - prokaryotes

Interactions and regulation (reference wiring, genes placed by orthology):
ONR75_04205 [crp] induces expression of ONR75_31330 [zur].

Genes:
ONR75_21220: 3-deoxy-7-phosphoheptulonate synthase class II [K01626; EC 2.5.1.54]
ONR75_05180: long-chain fatty acid--CoA ligase [K01897; EC 6.2.1.3]
ONR75_14520: AMP-binding protein [K01897; EC 6.2.1.3]
ONR75_14695: AMP-dependent synthetase/ligase [K01897; EC 6.2.1.3]
ONR75_20880: AMP-binding protein [K01897; EC 6.2.1.3]
ONR75_23110: acyl-CoA synthetase [K01897; EC 6.2.1.3]
ONR75_23790: acyl-CoA synthetase [K01897; EC 6.2.1.3]
ONR75_03720: ABC transporter ATP-binding protein [K01995]
ONR75_20490: ABC transporter ATP-binding protein [K01995]
ONR75_28335: ABC transporter ATP-binding protein [K01996]
ONR75_29625: ABC transporter ATP-binding protein [K01996]
ONR75_09065: branched-chain amino acid ABC transporter permease [K01998]
ONR75_29635: branched-chain amino acid ABC transporter permease [K01998]
ONR75_29930: branched-chain amino acid ABC transporter permease [K01998]
ONR75_08305: amino acid ABC transporter substrate-binding protein [K01999]
ONR75_10625: ABC transporter substrate-binding protein [K01999]
ONR75_11705: ABC transporter substrate-binding protein [K01999]
ONR75_12935: branched-chain amino acid ABC transporter substrate-binding protein [K01999]
ONR75_21615: ABC transporter substrate-binding protein [K01999]
ONR75_23665: ABC transporter substrate-binding protein [K01999]
ONR75_25005: ABC transporter substrate-binding protein [K01999]
ONR75_28735: ABC transporter substrate-binding protein [K01999]
ONR75_29615: substrate-binding domain-containing protein [K01999]
ONR75_13285: ABC transporter ATP-binding protein [K02031]
ONR75_12770: ABC transporter substrate-binding protein [K02035]
ONR75_07145: ABC transporter substrate-binding protein [K02055]
ONR75_20235: extracellular solute-binding protein [K02055]
secA (ONR75_31230): (GenBank) preprotein translocase subunit SecA [K03070; EC 7.4.2.8]
secE (ONR75_14050): preprotein translocase subunit SecE [K03073]
secG (ONR75_19515): preprotein translocase subunit SecG [K03075]
secY (ONR75_14265): preprotein translocase subunit SecY [K03076]
ffh (ONR75_02260): (GenBank) signal recognition particle protein [K03106; EC 3.6.5.4]
ftsY (ONR75_02325): fused signal recognition particle receptor [K03110]
yajC (ONR75_19205): preprotein translocase subunit YajC [K03210]
yidC (ONR75_05990): YidC/Oxa1 family membrane protein insertase [K03217]
hfq (ONR75_17560): (GenBank) RNA chaperone Hfq [K03666]
ONR75_14750: PhzF family phenazine biosynthesis protein [K06998; EC 5.3.3.17]
ONR75_31330: transcriptional repressor [K09823]
ONR75_04205: Crp\/Fnr family transcriptional regulator [K10914]
ribD (ONR75_15540): (GenBank) bifunctional diaminohydroxyphosphoribosylaminopyrimidine deaminase/5-amino-6-(5-phosphoribosylamino)uracil reductase RibD [K11752; EC 3.5.4.26, 1.1.1.193]
